Cardiolipin Biosynthesis CL(12:0/15:1(9Z)/16:1(11Z)/25:0) (SMP0006293, PW007091)

Organism: Saccharomyces cerevisiae
Category: Metabolite Pathway / Metabolic

Summary:
The biosynthesis of cardiolipin (CL) begins in the endoplasmic reticulum. Glycerone phosphate interacts with an NADPH resulting in the release of NADP and glycerol 3-phosphate. Glycerol 3-phosphate reacts with glycerol-3-phosphate O-acyltransferase resulting in the release of 1-acyl-sn-glycerol 3-phosphate (lysophosphatidic acid or LysoPA). The resulting compound reacts with an acyl-CoA via lysophosphatidate acyltransferase, resulting in the release of a phosphatidic acid (PA or 1,2-diacyl-sn-glycerol 3-phosphate). Phosphatidic acid is transported to the mitochondrial outer membrane. Once in, it gets transported into the mitochondrial inner membrane. The phosphatidic acid reacts with cytidine triphosphate through a phosphatidate cytidyltransferase resulting in the release of a CDP-diacylglycerol (CDP-DG). The resulting compound reacts with a glycerol 3-phosphate through a CDP-diacylglycerol-glycerol-3-phosphate 3-phosphatidyltransferase resulting in the release of cytidine monophosphate and phosphatidylglycerophosphate (PGP). PGP reacts with phosphatidylglycerophosphatase GEP4 resulting in the release of phosphatidylglycerol (PG). PG reacts with a CDP-DG through a cardiolipin synthase resulting in the release of CL and cytidine monophosphate. Cardiolipin remodelling begins with the removal of an acyl chain to form 1-monolysocardiolipin (1-MLCL) via the lipase Cld1p. This is followed by the enzyme Taz1p transferring an acyl chain from a phospholipid (e.g. phosphatidylcholine) to reform cardiolipin.

Reactions and transport:
1. Hydrogen Ion + Glycerone phosphate + NADPH => NADP + Glycerol 3-phosphate
2. (2E)-Hexadecenoyl-CoA + Glycerol 3-phosphate => Coenzyme A + 1-palmitoylglycerol 3-phosphate; catalyst: Glycerol-3-phosphate O-acyltransferase (GPT2, SCT1)
3. Palmityl-CoA + 1-palmitoylglycerol 3-phosphate => Coenzyme A + PA(12:0/15:1(9Z)); catalyst: oleoyl-CoA: lysophosphatidate acyltransferase (LOA1, ALE1, TGL4, SLC1, TGL5)
4. Transport: PA(12:0/15:1(9Z)) [Mitochondrial Outer Membrane] => PA(12:0/15:1(9Z)) [Inner Membrane]; transporter: Ups1/Mdm35p heterodimer (UPS1, MDM35)
5. Transport: PA(12:0/15:1(9Z)) [Endoplasmic Reticulum] => PA(12:0/15:1(9Z)) [Mitochondrial Outer Membrane]; transporter: ERMES COMPLEX (MMM1, MDM12, MDM10, MDM34)
6. Cytidine triphosphate + Hydrogen Ion + PA(12:0/15:1(9Z)) => CDP-DG(12:0/15:1(9Z)) + Pyrophosphate; catalyst: Phosphatidate cytidylyltransferase (CDS1, TAM41); EC 2.7.7.41
7. CDP-DG(12:0/15:1(9Z)) + Glycerol 3-phosphate => Cytidine monophosphate + PGP(16:0/16:0) + Hydrogen Ion; catalyst: CDP-diacylglycerol--glycerol-3-phosphate 3-phosphatidyltransferase (PGS1); EC 2.7.8.5
8. Water + PGP(16:0/16:0) => PG(16:0/16:0) + Phosphate; catalyst: Phosphatidylglycerophosphatase GEP4, mitochondrial (GEP4); EC 3.1.3.27
9. PG(16:0/16:0) + CDP-DG(16:1(11Z)/25:0) => Cytidine monophosphate + Hydrogen Ion + CL(12:0/15:1(9Z)/16:1(11Z)/25:0); catalyst: Cardiolipin synthase (CMP-forming) (CRD1); EC 2.7.8.41
10. CL(12:0/15:1(9Z)/16:1(11Z)/25:0) => CL(12:0/15:1(9Z)/16:1(11Z)/25:0) (the change is not specified)
11. CL(12:0/15:1(9Z)/16:1(11Z)/25:0) => 1-MLCL(0:0/16:0/16:0/16:0); catalyst: lipase Cldp1 (CENPK1137D_3078)
12. 1-MLCL(0:0/16:0/16:0/16:0) => 2-MLCL(16:0/16:0/16:0/0:0)
13. 2-MLCL(16:0/16:0/16:0/0:0) => 2-MLCL(16:0/16:0/16:0/0:0) (the change is not specified)
14. 2-MLCL(16:0/16:0/16:0/0:0) => CL(12:0/15:1(9Z)/16:1(11Z)/25:0); catalyst: transacylase Taz1p (CENPK1137D_1833)

Proteins:
Glycerol-3-phosphate O-acyltransferase 2 (GPT2, P36148); Glycerol-3-phosphate O-acyltransferase 1 (SCT1, P32784); acyl-CoA:lyso-phospholipid acyltransferase (ALE1, Q08548); Probable 1-acyl-sn-glycerol-3-phosphate acyltransferase (SLC1, P33333); Lipase 4 (TGL4, P36165); Lysophosphatidic acid:oleoyl-CoA acyltransferase 1 (LOA1, Q06508); Lipase 5 (TGL5, Q12043); CDP-diacylglycerol--glycerol-3-phosphate 3-phosphatidyltransferase (PGS1, P25578); Phosphatidate cytidylyltransferase, mitochondrial (TAM41, P53230); Phosphatidylglycerophosphatase GEP4, mitochondrial (GEP4, P38812); Protein UPS1, mitochondrial (UPS1, Q05776); Mitochondrial distribution and morphology protein 34 (MDM34, P53083); Phosphatidate cytidylyltransferase (CDS1, P38221); Mitochondrial distribution and morphology protein 35 (MDM35, O60200); Maintenance of mitochondrial morphology protein 1 (MMM1, P41800); Mitochondrial distribution and morphology protein 10 (MDM10, P18409); Mitochondrial distribution and morphology protein 12 (MDM12, Q92328); Cardiolipin synthase (CMP-forming) (CRD1, Q07560); lipase Cldp1 (CENPK1137D_3078, N1P9W4); transacylase Taz1p (CENPK1137D_1833, N1NWI7)

Metabolites:
(2E)-Hexadecenoyl-CoA; 1-MLCL(0:0/16:0/16:0/16:0); 1-palmitoylglycerol 3-phosphate; 2-MLCL(16:0/16:0/16:0/0:0); CDP-DG(12:0/15:1(9Z)); CDP-DG(16:1(11Z)/25:0); CL(12:0/15:1(9Z)/16:1(11Z)/25:0); Coenzyme A; Cytidine monophosphate; Cytidine triphosphate; Glycerol 3-phosphate; Glycerone phosphate; Hydrogen Ion; NADP; NADPH; PA(12:0/15:1(9Z)); PG(16:0/16:0); PGP(16:0/16:0); Palmityl-CoA; Phosphate; Pyrophosphate; Water

References:
PMID 8196651, PMID 7961476, PMID 15210723, PMID 7476212, PMID 8789261, PMID 9169874, PMID 11544256, PMID 8196765, PMID 24374639, PMID 7608137, PMID 1332308, PMID 8972579, PMID 8203164